One subsystem of AGORA2 Escherichia coli 3 2608, a genome-scale metabolic model of Escherichia coli 3 2608, version 2.01: 38 reactions and 67 genes.

1. 6-phospho-beta-glucosidase, EC 3.2.1.86
   Water + Salicin 6-phosphate -> 2-(Hydroxymethyl)phenol + D-Glucose 6-phosphate  (cytosol)
   Genes: EC32608_RS21240 or WP_001342496.1 or WP_000643268.1 or WP_000110341.1 or WP_000012624.1 or EC32608_RS13830 or EC32608_RS09220 or WP_000078722.1
   MetaNetX MNXR68225

2. alpha-D-Glucose 6-phosphate ketol-isomerase, EC 5.3.1.9
   D-Glucose 6-phosphate <-> beta-D-glucose 6-phosphate  (cytosol)
   Genes: WP_000790009.1 or EC32608_RS07645
   MetaNetX MNXR69084

3. beta-D-Glucose 6-phosphate ketol-isomerase, EC 5.3.1.9
   beta-D-glucose 6-phosphate <-> D-Fructose 6-phosphate  (cytosol)
   Genes: EC32608_RS07645 or WP_000790009.1
   MetaNetX MNXR82946

4. Phosphofructokinase, EC 2.7.1.11
   ATP + D-Fructose 6-phosphate -> ADP + D-Fructose 1,6-bisphosphate + proton  (cytosol)
   Genes: 869679.4.1187_23.peg or 869679.4.3747_22.peg
   MetaNetX MNXR102507

5. Fructose-Bisphosphate Aldolase, EC 4.1.2.13
   D-Fructose 1,6-bisphosphate <-> Dihydroxyacetone phosphate + Glyceraldehyde 3-phosphate  (cytosol)
   Genes: 869679.4.1688_4.peg or 869679.4.2584_5.peg or 869679.4.3285_5.peg
   Rhea 14732; KEGG R01068; MetaNetX MNXR99459

6. Triose-Phosphate Isomerase, EC 5.3.1.1
   Dihydroxyacetone phosphate <-> Glyceraldehyde 3-phosphate  (cytosol)
   Genes: 869679.4.3750_45.peg
   KEGG R01015; MetaNetX MNXR104918

7. Glyceraldehyde-3-Phosphate Dehydrogenase, EC 1.2.1.12, 1.2.1.59
   Glyceraldehyde 3-phosphate + Nicotinamide adenine dinucleotide + hydrogenphosphate <-> 3-Phospho-D-glyceroyl phosphate + proton + Nicotinamide adenine dinucleotide - reduced  (cytosol)
   Genes: 869679.4.814_11.peg
   Rhea 10303; KEGG R01061; MetaNetX MNXR100040

8. Acylphosphatase, EC 3.6.1.7
   3-Phospho-D-glyceroyl phosphate + Water -> 3-Phospho-D-glycerate + proton + hydrogenphosphate  (cytosol)
   Genes: EC32608_RS24855
   KEGG R01515; MetaNetX MNXR95410

9. Phosphoglycerate Kinase, EC 2.7.2.3
   3-Phospho-D-glycerate + ATP <-> 3-Phospho-D-glyceroyl phosphate + ADP  (cytosol)
   Genes: 869679.4.2585_30.peg
   Rhea 14804; KEGG R01512; MetaNetX MNXR102538

10. Diphosphoglyceromutase, EC 5.4.2.4
   3-Phospho-D-glyceroyl phosphate <-> 2,3-bisphosphonato-D-glycerate(5-) + proton  (cytosol)
   Genes: EC32608_RS18090
   MetaNetX MNXR97765

11. Phosphoglycerate Mutase, EC 5.4.2.1, 5.4.2.11, 5.4.2.12
   D-Glycerate 2-phosphate <-> 3-Phospho-D-glycerate  (cytosol)
   Genes: 869679.4.4324_33.peg or 869679.4.5106_33.peg
   Rhea 15904; KEGG R01518; MetaNetX MNXR102547

12. Fructose-Bisphosphatase, EC 3.1.3.11
   D-Fructose 1,6-bisphosphate + Water -> D-Fructose 6-phosphate + hydrogenphosphate  (cytosol)
   Genes: 869679.4.2595_10.peg or 869679.4.3756_10.peg or 869679.4.4160_8.peg
   MetaNetX MNXR99465

13. Glucose-6-Phosphate Isomerase, EC 5.3.1.9
   D-Glucose 6-phosphate <-> D-Fructose 6-phosphate  (cytosol)
   Genes: 869679.4.3854_27.peg
   MetaNetX MNXR102535

14. phosphoglucomutase, EC 5.4.2.2
   beta D-Glucose 1-phosphate <-> beta-D-glucose 6-phosphate  (cytosol)
   Genes: (WP_000775799.1 or EC32608_RS22125) or (WP_000775799.1 or EC32608_RS22125)
   MetaNetX MNXR6562

15. Phosphoglucomutase, EC 5.4.2.2, 5.4.2.5, 5.4.2.8
   D-Glucose 1-phosphate <-> D-Glucose 6-phosphate  (cytosol)
   Genes: EC32608_RS02110 or (WP_000775799.1 or EC32608_RS22125)
   KEGG R08639; MetaNetX MNXR102548

16. Salicin 6 phosphate glucohydrolase, EC 3.2.1.86
   Water + Salicin 6-phosphate -> 2-(Hydroxymethyl)phenol + beta-D-glucose 6-phosphate  (cytosol)
   Genes: EC32608_RS14885 or (WP_000012624.1 or EC32608_RS13830 or EC32608_RS09220 or WP_000078722.1 or EC32608_RS21240 or WP_001342496.1 or WP_000643268.1 or WP_000110341.1) or (WP_000078722.1 or EC32608_RS09220 or EC32608_RS13830 or WP_000012624.1 or WP_000110341.1 or WP_001342496.1 or WP_000643268.1 or EC32608_RS21240)
   MetaNetX MNXR54928

17. Arbutin 6-phosphate glucohydrolase, EC 3.2.1.86
   Arbutin 6-phosphate + Water -> D-Glucose 6-phosphate + Hydroquinone  (cytosol)
   Genes: WP_000110341.1 or WP_000643268.1 or WP_001342496.1 or EC32608_RS21240 or WP_000078722.1 or EC32608_RS09220 or WP_000012624.1 or EC32608_RS13830
   MetaNetX MNXR80352

18. Arbutin 6-phosphate glucohydrolase, EC 3.2.1.86
   Arbutin 6-phosphate + Water -> beta-D-glucose 6-phosphate + Hydroquinone  (cytosol)
   Genes: EC32608_RS14885 or (WP_000643268.1 or WP_001342496.1 or EC32608_RS21240 or WP_000110341.1 or EC32608_RS13830 or WP_000012624.1 or WP_000078722.1 or EC32608_RS09220) or (WP_000110341.1 or WP_000643268.1 or WP_001342496.1 or EC32608_RS21240 or WP_000078722.1 or EC32608_RS09220 or EC32608_RS13830 or WP_000012624.1)
   MetaNetX MNXR79708

19. alpha-D-Hexose 1-phosphate 1,6-phosphomutase
   alpha-D-Hexose 1-phosphate <-> alpha-D-Hexose 6-phosphate  (cytosol)
   Genes: EC32608_RS22125 or WP_000775799.1

20. alcohol dehydrogenase (ethanol), EC 1.1.1.1, 1.1.1.71
   Ethanol + Nicotinamide adenine dinucleotide <-> Acetaldehyde + proton + Nicotinamide adenine dinucleotide - reduced  (cytosol)
   Genes: (EC32608_RS03985 or WP_000737339.1 or EC32608_RS09880 or EC32608_RS06100 or EC32608_RS21510 or EC32608_RS22730 or WP_000855625.1) or (WP_000855625.1 or WP_000737339.1 or EC32608_RS03985 or EC32608_RS09880 or EC32608_RS06100 or EC32608_RS21510 or EC32608_RS22730)
   Rhea 25293; KEGG R00754; MetaNetX MNXR95725

21. Aldehyde Dehydrogenase (Acetaldehyde, NAD), EC 1.2.1.3, 1.2.1.5
   Acetaldehyde + Water + Nicotinamide adenine dinucleotide -> Acetate + 2 proton + Nicotinamide adenine dinucleotide - reduced  (cytosol)
   Genes: WP_000115948.1 or WP_000153502.1 or WP_000183978.1 or WP_001075711.1
   Rhea 25297; KEGG R00710; MetaNetX MNXR95749

22. Acetyl Coenzyme A Synthetase, EC 6.2.1.1
   Acetate + ATP + Coenzyme A -> Acetyl-CoA + AMP + Diphosphate  (cytosol)
   Genes: EC32608_RS07415 or WP_000078239.1
   Rhea 23179; KEGG R00235; MetaNetX MNXR95413

23. pyruvate dehydrogenase (dihydrolipoamide) reversible, EC 2.3.1.12
   S-Acetyldihydrolipoamide + Coenzyme A <-> Acetyl-CoA + dihydrolipoamide  (cytosol)
   Genes: EC32608_RS04950
   MetaNetX MNXR55828

24. pyruvate dehydrogenase (dihydrolipoamide dehydrogenase), EC 1.8.1.4
   dihydrolipoamide + Nicotinamide adenine dinucleotide -> proton + lipoamide + Nicotinamide adenine dinucleotide - reduced  (cytosol)
   Genes: EC32608_RS04945 or EC32608_RS04945 or EC32608_RS04105
   MetaNetX MNXR55548

25. aldehyde dehydrogenase D glyceraldehyde NAD
   D-Glyceraldehyde + Water + Nicotinamide adenine dinucleotide -> D-glycerate + 2 proton + Nicotinamide adenine dinucleotide - reduced  (cytosol)
   Genes: WP_000183978.1 or WP_000115948.1 or WP_000153502.1 or WP_001075711.1

26. 6-phospho-beta-glucosidase, EC 3.2.1.86
   6-Phospho-beta-D-glucosyl-(1,4)-D-glucose + Water -> D-Glucose 6-phosphate + D-glucose  (cytosol)
   Genes: (WP_000078722.1 or EC32608_RS09220 or WP_000012624.1 or EC32608_RS13830 or WP_000110341.1 or WP_000643268.1 or WP_001342496.1 or EC32608_RS21240) or (WP_000110341.1 or EC32608_RS21240 or WP_000643268.1 or WP_001342496.1 or EC32608_RS09220 or WP_000078722.1 or EC32608_RS13830 or WP_000012624.1)
   MetaNetX MNXR93692

27. aldose 1-epimerase (glucose), reversible, EC 5.1.3.3
   beta D-glucose <-> D-glucose  (cytosol)
   Genes: (EC32608_RS01795 or WP_001167553.1) or EC32608_RS01780
   MetaNetX MNXR93728

28. Hexokinase (D-Glucose:ATP), EC 2.7.1.1, 2.7.1.2
   ATP + D-glucose -> ADP + D-Glucose 6-phosphate + proton  (cytosol)
   Genes: EC32608_RS16565 or WP_000170346.1
   Rhea 17828; KEGG R00299; MetaNetX MNXR100612

29. Enolase, EC 4.2.1.11
   D-Glycerate 2-phosphate <-> Water + Phosphoenolpyruvate  (cytosol)
   Genes: 869679.4.2402_3.peg
   Rhea 10167; KEGG R00658; MetaNetX MNXR97932

30. Pyruvate Kinase, EC 2.7.1.40
   ADP + proton + Phosphoenolpyruvate -> ATP + Pyruvate  (cytosol)
   Genes: 869679.4.1137_36.peg or 869679.4.1318_36.peg
   Rhea 18160; KEGG R00200; MetaNetX MNXR103371

31. L-Lactate Dehydrogenase, EC 1.1.1.27
   L-lactate + Nicotinamide adenine dinucleotide <-> proton + Nicotinamide adenine dinucleotide - reduced + Pyruvate  (cytosol)
   Genes: EC32608_RS09790 or EC32608_RS09790
   Rhea 23447; KEGG R00703; MetaNetX MNXR101040

32. phosphoenolpyruvate synthase, EC 2.7.9.2
   ATP + Water + Pyruvate -> AMP + 2 proton + Phosphoenolpyruvate + hydrogenphosphate  (cytosol)
   Genes: EC32608_RS20245 or WP_000069364.1
   MetaNetX MNXR4414

33. fructose-1-phosphate kinase, EC 2.7.1.56
   ATP + D-Fructose 1-phosphate -> ADP + D-Fructose 1,6-bisphosphate + proton  (cytosol)
   Genes: (unknown gene and (EC32608_RS17535 or WP_000091263.1)) or (EC32608_RS01790 or WP_000053415.1)
   MetaNetX MNXR2301

34. Glucose-1-phosphatase, irreversible
   D-Glucose 1-phosphate + Water -> D-glucose + hydrogenphosphate  (cytosol)
   Genes: EC32608_RS23490

35. glucose-1-phosphate adenylyltransferase, EC 2.7.7.27
   ATP + D-Glucose 1-phosphate + proton -> ADP alpha-D-glucoside(2-) + Diphosphate  (cytosol)
   Genes: unknown gene and (WP_000253975.1 or EC32608_RS10750)
   MetaNetX MNXR33815

36. ATPD-glucose 6-phosphotransferase, EC 2.7.1.1
   ATP + beta D-glucose -> ADP + beta-D-glucose 6-phosphate + proton  (cytosol)
   Genes: EC32608_RS16565 or WP_000170346.1
   MetaNetX MNXR5673

37. 3-Phospho-D-erythronate hydro-lyase
   3-Phospho-D-erythronate <-> Water + Phosphoenol-4-deoxy-3-tetrulosonate  (cytosol)
   Genes: EC32608_RS17110 or WP_001255609.1

38. Phosphofructokinase, EC 2.7.1.11
   ATP + D-Tagatose 6-phosphate -> ADP + proton + D-Tagatose 1,6-biphosphate  (cytosol)
   Genes: ((EC32608_RS17535 or WP_000091263.1) and unknown gene) or EC32608_RS08230 or (EC32608_RS01790 or WP_000053415.1)
   MetaNetX MNXR4173

Subsystem: Glycolysis/gluconeogenesis